One subsystem of halo_metacycmodel_80 (Halo-GEM), a genome-scale metabolic model of an organism that the file does not name: 3 reactions and 4 genes.

1. magnesium chelatase, EC 6.6.1.1
   ATP + Mg2+ + protoporphyrin IX + H2O => ADP + Mg-protoporphyrin + 3 H+ + phosphate  (system)
   Genes: g3455

2. uroporphyrinogen-III decarboxylase;uroporphyrinogen decarboxylase;uroporphyrinogen III decarboxylase, EC 4.1.1.37
   4 H+ + uroporphyrinogen-III => 4 CO2 + coproporphyrinogen III  (system)
   Genes: g1741

3. coproporphyrinogen dehydrogenase;coproporphyrinogen III dehydrogenase, EC 1.3.98.3
   coproporphyrinogen III + 2 S-Adenosyl-L-methionine => 2 CO2 + 2 5'-deoxyadenosine + 2 L-methionine + protoporphyrinogen IX  (system)
   Genes: g1117 or g1919

Subsystem: 3,8-divinyl-chlorophyllide a biosynthesis II (anaerobic)